One subsystem of AGORA2 Escherichia coli P0299438 9, a genome-scale metabolic model of Escherichia coli P0299438 9, version 2.01: 33 reactions and 42 genes.

1. 6-phospho-beta-glucosidase, EC 3.2.1.86
   H2O + Salicin 6-phosphate => 2-(Hydroxymethyl)phenol + D-Glucose 6-phosphate  (cytosol)
   Genes: ECP02994389_RS15450 or ECP02994389_RS20135

2. alpha-D-Glucose 6-phosphate ketol-isomerase, EC 5.3.1.9
   D-Glucose 6-phosphate <=> beta-D-glucose 6-phosphate  (cytosol)
   Genes: ECP02994389_RS21660

3. beta-D-Glucose 6-phosphate ketol-isomerase, EC 5.3.1.9
   beta-D-glucose 6-phosphate <=> D-Fructose 6-phosphate  (cytosol)
   Genes: ECP02994389_RS21660

4. Phosphofructokinase, EC 2.7.1.11
   ATP + D-Fructose 6-phosphate => ADP + D-Fructose 1,6-bisphosphate + H+  (cytosol)
   Genes: 1116044.3.1866_23.peg or 1116044.3.4173_22.peg

5. Fructose-Bisphosphate Aldolase, EC 4.1.2.13
   D-Fructose 1,6-bisphosphate <=> Dihydroxyacetone phosphate + Glyceraldehyde 3-phosphate  (cytosol)
   Genes: 1116044.3.2222_4.peg or 1116044.3.3062_5.peg

6. Triose-Phosphate Isomerase, EC 5.3.1.1
   Dihydroxyacetone phosphate <=> Glyceraldehyde 3-phosphate  (cytosol)
   Genes: 1116044.3.4177_45.peg

7. Glyceraldehyde-3-Phosphate Dehydrogenase, EC 1.2.1.12, 1.2.1.59
   Glyceraldehyde 3-phosphate + NAD+ + phosphate <=> 3-Phospho-D-glyceroyl phosphate + H+ + NADH  (cytosol)
   Genes: 1116044.3.1556_11.peg or 1116044.3.1924_11.peg

8. Acylphosphatase, EC 3.6.1.7
   3-Phospho-D-glyceroyl phosphate + H2O => 3-Phospho-D-glycerate + H+ + phosphate  (cytosol)
   Genes: ECP02994389_RS05635

9. Phosphoglycerate Kinase, EC 2.7.2.3
   3-Phospho-D-glycerate + ATP <=> 3-Phospho-D-glyceroyl phosphate + ADP  (cytosol)
   Genes: 1116044.3.3063_30.peg

10. Phosphoglycerate Mutase, EC 5.4.2.1, 5.4.2.11, 5.4.2.12
   D-Glycerate 2-phosphate <=> 3-Phospho-D-glycerate  (cytosol)
   Genes: 1116044.3.3827_34.peg or 1116044.3.4637_33.peg or 1116044.3.715_33.peg

11. Fructose-Bisphosphatase, EC 3.1.3.11
   D-Fructose 1,6-bisphosphate + H2O => D-Fructose 6-phosphate + phosphate  (cytosol)
   Genes: 1116044.3.3067_10.peg or 1116044.3.4183_10.peg or 1116044.3.4486_8.peg

12. Glucose-6-Phosphate Isomerase, EC 5.3.1.9
   D-Glucose 6-phosphate <=> D-Fructose 6-phosphate  (cytosol)
   Genes: 1116044.3.4280_27.peg

13. phosphoglucomutase, EC 5.4.2.2
   beta D-Glucose 1-phosphate <=> beta-D-glucose 6-phosphate  (cytosol)
   Genes: ECP02994389_RS07755

14. Phosphoglucomutase, EC 5.4.2.2, 5.4.2.5, 5.4.2.8
   D-Glucose 1-phosphate <=> D-Glucose 6-phosphate  (cytosol)
   Genes: ECP02994389_RS03275

15. Salicin 6 phosphate glucohydrolase, EC 3.2.1.86
   H2O + Salicin 6-phosphate => 2-(Hydroxymethyl)phenol + beta-D-glucose 6-phosphate  (cytosol)
   Genes: ECP02994389_RS14400 or (ECP02994389_RS15450 or ECP02994389_RS20135)

16. Arbutin 6-phosphate glucohydrolase, EC 3.2.1.86
   Arbutin 6-phosphate + H2O => D-Glucose 6-phosphate + Hydroquinone  (cytosol)
   Genes: ECP02994389_RS15450 or ECP02994389_RS20135

17. Arbutin 6-phosphate glucohydrolase, EC 3.2.1.86
   Arbutin 6-phosphate + H2O => beta-D-glucose 6-phosphate + Hydroquinone  (cytosol)
   Genes: ECP02994389_RS14400 or (ECP02994389_RS20135 or ECP02994389_RS15450)

18. Acetyl Coenzyme A Synthetase, EC 6.2.1.1
   Acetate + ATP + CoA => Acetyl-CoA + AMP + Diphosphate  (cytosol)
   Genes: ECP02994389_RS21970

19. pyruvate dehydrogenase (dihydrolipoamide) reversible, EC 2.3.1.12
   S-Acetyldihydrolipoamide + CoA <=> Acetyl-CoA + dihydrolipoamide  (cytosol)
   Genes: ECP02994389_RS00530

20. pyruvate dehydrogenase (dihydrolipoamide dehydrogenase), EC 1.8.1.4
   dihydrolipoamide + NAD+ => H+ + lipoamide + NADH  (cytosol)
   Genes: ECP02994389_RS00535 or ECP02994389_RS00535 or ECP02994389_RS04225

21. alcohol dehydrogenase (ethanol), EC 1.1.1.1, 1.1.1.71
   Ethanol + NAD+ <=> Acetaldehyde + H+ + NADH  (cytosol)
   Genes: ECP02994389_RS22860 or ECP02994389_RS04335 or ECP02994389_RS18755 or ECP02994389_RS19235 or ECP02994389_RS06965

22. 6-phospho-beta-glucosidase, EC 3.2.1.86
   6-Phospho-beta-D-glucosyl-(1,4)-D-glucose + H2O => D-Glucose 6-phosphate + D-glucose  (cytosol)
   Genes: ECP02994389_RS15450 or ECP02994389_RS20135

23. aldose 1-epimerase (glucose), reversible, EC 5.1.3.3
   beta D-glucose <=> D-glucose  (cytosol)
   Genes: ECP02994389_RS03655

24. Hexokinase (D-Glucose:ATP), EC 2.7.1.1, 2.7.1.2
   ATP + D-glucose => ADP + D-Glucose 6-phosphate + H+  (cytosol)
   Genes: ECP02994389_RS12870

25. Enolase, EC 4.2.1.11
   D-Glycerate 2-phosphate <=> H2O + Phosphoenolpyruvate  (cytosol)
   Genes: 1116044.3.2909_3.peg

26. Pyruvate Kinase, EC 2.7.1.40
   ADP + H+ + Phosphoenolpyruvate => ATP + Pyruvate  (cytosol)
   Genes: 1116044.3.1819_36.peg or 1116044.3.2007_36.peg

27. L-Lactate Dehydrogenase, EC 1.1.1.27
   L-lactate + NAD+ <=> H+ + NADH + Pyruvate  (cytosol)
   Genes: ECP02994389_RS19325

28. phosphoenolpyruvate synthase, EC 2.7.9.2
   ATP + H2O + Pyruvate => AMP + 2 H+ + Phosphoenolpyruvate + phosphate  (cytosol)
   Genes: ECP02994389_RS09450

29. fructose-1-phosphate kinase, EC 2.7.1.56
   ATP + D-Fructose 1-phosphate => ADP + D-Fructose 1,6-bisphosphate + H+  (cytosol)
   Genes: unknown gene and ECP02994389_RS11745

30. Glucose-1-phosphatase, irreversible
   D-Glucose 1-phosphate + H2O => D-glucose + phosphate  (cytosol)
   Genes: ECP02994389_RS05810

31. glucose-1-phosphate adenylyltransferase, EC 2.7.7.27
   ATP + D-Glucose 1-phosphate + H+ => ADP alpha-D-glucoside(2-) + Diphosphate  (cytosol)
   Genes: ECP02994389_RS18200 and unknown gene

32. ATPD-glucose 6-phosphotransferase, EC 2.7.1.1
   ATP + beta D-glucose => ADP + beta-D-glucose 6-phosphate + H+  (cytosol)
   Genes: ECP02994389_RS12870

33. Phosphofructokinase, EC 2.7.1.11
   ATP + D-Tagatose 6-phosphate => ADP + H+ + D-Tagatose 1,6-biphosphate  (cytosol)
   Genes: (unknown gene and ECP02994389_RS11745) or ECP02994389_RS21110

Subsystem: Glycolysis/gluconeogenesis